Path2Models BMID000000141956: Methane metabolism
Organism: Methylobacillus flagellatus (strain KT / ATCC 51484 / DSM 6875)
35 reactions and 84 genes.
The model assigns no subsystems; reactions are grouped by the KEGG pathway of their KEGG reaction, so a group may be only a fragment of its pathway. Arrows are two-way because the pipeline did not curate directions.

reaction | equation | compartment | EC | gene rule | PMID
D-fructose-1,6-bisphosphate D-glyceraldehyde-3-phosphate-lyase (glycerone-phosphate-forming) | D-fructofuranose 1,6-bisphosphate(4-) <-> D-glyceraldehyde 3-phosphate + glycerone phosphate | intracellular | 4.1.2.13 | Mfla_2243 or MetaCyc_GHWJ_2300_MONOMER | -
ATP:glycerone phosphotransferase | H(+) + ADP + glycerone phosphate <-> ATP + glycerone | intracellular | 2.7.1.29 | Mfla_0960 or Mfla_0961 or Mfla_1104 or Mfla_1105 or MetaCyc_GHWJ_984_MONOMER or MetaCyc_GHWJ_1128_MONOMER or MetaCyc_GHWJ_983_MONOMER or MetaCyc_GHWJ_1127_MONOMER | -
D-Fructose-1,6-bisphosphate 1-phosphohydrolase | H2O + D-fructofuranose 1,6-bisphosphate(4-) <-> beta-D-fructofuranose 6-phosphate(2-) + phosphate | intracellular | 3.1.3.11 | Mfla_0586 or MetaCyc_GHWJ_608_MONOMER | -
D-arabino-hex-3-ulose-6-phosphate isomerase | beta-D-fructofuranose 6-phosphate(2-) <-> D-arabino-hex-3-ulose 6-phosphate(2-) | intracellular | 5.3.1.27 | Mfla_1653 or MetaCyc_GHWJ_1694_MONOMER | -
D-arabino-hex-3-ulose-6-phosphate formaldehyde-lyase (D-ribulose-5-phosphate-forming) | D-ribulose 5-phosphate(2-) + formaldehyde <-> D-arabino-hex-3-ulose 6-phosphate(2-) | intracellular | 4.1.2.-, 4.1.2.43 | Mfla_0250 or Mfla_1654 or MetaCyc_GHWJ_262_MONOMER | -
ATP:D-fructose-6-phosphate 1-phosphotransferase | H(+) + D-fructofuranose 1,6-bisphosphate(4-) + ADP <-> ATP + beta-D-fructofuranose 6-phosphate(2-) | intracellular | 2.7.1.11 | Mfla_0586 | -
3-Phosphoserine:2-oxoglutarate aminotransferase | 2-oxoglutarate + O-phospho-L-serine <-> 3-phospho-hydroxypyruvate + L-glutamate | intracellular | 2.6.1.52 | Mfla_1687 or MetaCyc_GHWJ_1728_MONOMER | -
3-Phospho-D-glycerate:NAD+ 2-oxidoreductase | H(+) + NADH(2-) + 3-phospho-hydroxypyruvate <-> 3-phospho-D-glycerate + NAD(+) | intracellular | 1.1.1.95 | Mfla_0724 or MetaCyc_GHWJ_747_MONOMER | -
2-Phospho-D-glycerate 2,3-phosphomutase | 3-phospho-D-glycerate <-> 2-phospho-D-glycerate | intracellular | 5.4.2.1, 5.4.2.4 | Mfla_2188 or MetaCyc_GHWJ_110_MONOMER or MetaCyc_GHWJ_2245_MONOMER | -
2-phospho-D-glycerate hydro-lyase (phosphoenolpyruvate-forming) | H2O + phosphoenolpyruvate <-> 2-phospho-D-glycerate | intracellular | 4.2.1.11 | Mfla_1909 or MetaCyc_GHWJ_1955_MONOMER | -
Formate:NAD+ oxidoreductase | formate + NAD(+) <-> NADH(2-) + CO(2) | intracellular | 1.2.1.2 | Mfla_0718 or Mfla_0720 or Mfla_0722 or MetaCyc_GHWJ_743_MONOMER or MetaCyc_GHWJ_355_MONOMER or MetaCyc_GHWJ_741_MONOMER or MetaCyc_GHWJ_745_MONOMER | -
Formylmethanofuran:(acceptor) oxidoreductase | 4 H(+) + methanofuranate(4-) + CO(2) + AH2 <-> N-formylmethanofuran(5-) + H2O + an oxidized electron acceptor | intracellular | 1.2.99.5 | Mfla_1662 or Mfla_1663 or Mfla_1665 or MetaCyc_GHWJ_1703_MONOMER or MetaCyc_GHWJ_1704_MONOMER or MetaCyc_GHWJ_1706_MONOMER | -
Formylmethanofuran:5,6,7,8-tetrahydromethanopterin 5-formyltransferase | H(+) + N-formylmethanofuran(5-) + 5,6,7,8-tetrahydromethanopterin(3-) <-> methanofuranate(4-) + N(5)-formyl-5,6,7,8-tetrahydromethanopterin(3-) | intracellular | 2.3.1.101 | Mfla_1664 or MetaCyc_GHWJ_1705_MONOMER | -
R08060 | N-formylmethanofuran(5-) + H2O <-> methanofuranate(4-) + formate | intracellular | 1.2.99.5 | Mfla_1662 or Mfla_1663 or Mfla_1665 | -
formate:NADP+ oxidoreductase | formate + NADP(+) <-> CO(2) + NADPH | intracellular | 1.2.1.2, 1.2.1.43 | Mfla_0718 or Mfla_0720 or Mfla_0722 or MetaCyc_GHWJ_743_MONOMER | -
pyruvate:ferredoxin 2-oxidoreductase (CoA-acetylating) | H(+) + CO(2) + reduced ferredoxin + acetyl-CoA(4-) <-> CoA + oxidized ferredoxin + pyruvate | intracellular | 1.2.7.-, 1.2.7.1 | Mfla_2074 or Mfla_2075 or Mfla_2076 | -
ATP:pyruvate,water phosphotransferase | H2O + pyruvate + ATP <-> 2 H(+) + AMP + phosphoenolpyruvate + phosphate | intracellular | 2.7.9.2 | Mfla_2203 or Mfla_2244 or MetaCyc_GHWJ_2260_MONOMER | -
5,10-Methenyltetrahydromethanopterin 10-hydrolase (decyclizing) | H2O + 5,10-(methanylylidene)tetrahydromethanopterin(2-) <-> H(+) + N(5)-formyl-5,6,7,8-tetrahydromethanopterin(3-) | intracellular | 3.5.4.27 | Mfla_1658 or MetaCyc_GHWJ_1699_MONOMER | -
methanol:NAD+ oxidoreductase | H(+) + NADH(2-) + formaldehyde <-> methanol + NAD(+) | intracellular | 1.1.1.244 | Mfla_2041 or Mfla_2044 or Mfla_2377 or Mfla_2572 or Mfla_0689 or Mfla_0691 or Mfla_1898 or Mfla_1900 or Mfla_2034 or Mfla_2035 or Mfla_2036 or Mfla_2042 or Mfla_2043 or Mfla_2313 or MetaCyc_GHWJ_2091_MONOMER | -
methanol:ferricytochrome-c oxidoreductase | 2 H(+) + 2 ferrocytochrome c + formaldehyde <-> methanol + 2 ferricytochrome c | intracellular | 1.1.2.7 | Mfla_0689 or Mfla_0691 or Mfla_1898 or Mfla_1900 or Mfla_2034 or Mfla_2035 or Mfla_2036 or Mfla_2041 or Mfla_2042 or Mfla_2043 or Mfla_2044 or Mfla_2313 or Mfla_2377 or Mfla_2572 | -
Methanol:oxygen oxidereductase | hydrogen peroxide + formaldehyde <-> methanol + dioxygen | intracellular | 1.1.3.13 | Mfla_2041 or Mfla_2044 or Mfla_2377 or Mfla_2572 or Mfla_0689 or Mfla_0691 or Mfla_1898 or Mfla_1900 or Mfla_2034 or Mfla_2035 or Mfla_2036 or Mfla_2042 or Mfla_2043 or Mfla_2313 | -
(S)-malate:NAD+ oxidoreductase | H(+) + NADH(2-) + oxaloacetate <-> NAD(+) + (S)-malate | intracellular | 1.1.1.299, 1.1.1.37, 1.1.1.38 | - | -
O-phospho-L-serine phosphohydrolase | H2O + O-phospho-L-serine <-> L-serine + phosphate | intracellular | 3.1.3.2, 3.1.3.26, 3.1.3.3, 3.1.3.8 | Mfla_1890 or MetaCyc_GHWJ_1936_MONOMER | -
5,10-Methylenetetrahydrofolate:glycine hydroxymethyltransferase | (6R)-5,10-methylenetetrahydrofolate + H2O + glycine <-> L-serine + (6S)-5,6,7,8-tetrahydrofolate | intracellular | 2.1.2.1 | Mfla_1917 or Mfla_0439 or MetaCyc_GHWJ_1963_MONOMER | -
5,10-methylenetetrahydromethanopterin:glycine hydroxymethyltransferase | H2O + glycine + 5,10-methylenetetrahydromethanopterin(3-) <-> L-serine + 5,6,7,8-tetrahydromethanopterin(3-) | intracellular | 2.1.2.-, 2.1.2.1 | Mfla_1917 | -
R08058 | H2O + 5,10-methylenetetrahydromethanopterin(3-) <-> formaldehyde + 5,6,7,8-tetrahydromethanopterin(3-) | intracellular | 4.3.-.- | Mfla_1652 or MetaCyc_GHWJ_1693_MONOMER or MetaCyc_GHWJ_2423_MONOMER or MetaCyc_GHWJ_2583_MONOMER or MetaCyc_GHWJ_2603_MONOMER | -
methylamine:amicyanin oxidoreductase (deaminating) | NH4(+) + a reduced amicyanin + formaldehyde <-> Amicyanin + H2O + methylammonium | intracellular | 1.4.9.1 | Mfla_0548 or Mfla_0551 | -
S-(hydroxymethyl)glutathione synthase | formaldehyde + glutathione <-> S-(hydroxymethyl)glutathione(1-) | intracellular | 4.4.1.22 | - | -
L-Serine:glyoxylate aminotransferase | L-serine + glyoxylate <-> glycine + 3-hydroxypyruvate | intracellular | 2.6.1.45 | Mfla_1917 | -
acetyl-CoA:phosphate acetyltransferase | CoA + acetyl phosphate(2-) <-> acetyl-CoA(4-) + phosphate | intracellular | 2.3.1.8 | Mfla_0740 or MetaCyc_GHWJ_763_MONOMER | -
Acetate:CoA ligase (AMP-forming) | diphosphate(3-) + AMP + acetyl-CoA(4-) <-> CoA + acetate + ATP | intracellular | 6.2.1.1 | Mfla_1727 or MetaCyc_GHWJ_1768_MONOMER | -
ATP:acetate phosphotransferase | acetyl phosphate(2-) + ADP <-> acetate + ATP | intracellular | 2.7.2.1, 2.7.2.15 | Mfla_0741 or MetaCyc_GHWJ_764_MONOMER | -
R08059 | NADPH + 5,10-(methanylylidene)tetrahydromethanopterin(2-) <-> NADP(+) + 5,10-methylenetetrahydromethanopterin(3-) | intracellular | 1.5.1.- | Mfla_1660 or MetaCyc_GHWJ_1701_MONOMER | -
5,10-Methylenetetrahydromethanopterin:coenzyme-F420 oxidoreductase | H(+) + reduced coenzyme F420 + 5,10-(methanylylidene)tetrahydromethanopterin(2-) <-> 2 H(+) + coenzyme gamma-F420-2(4-) + 5,10-methylenetetrahydromethanopterin(3-) | intracellular | 1.12.98.2, 1.5.99.9 | Mfla_1660 | -
hydrogen:N5,N10-methenyltetraydromethanopterin oxidoreductase | H(+) + 5,10-methylenetetrahydromethanopterin(3-) <-> 5,10-(methanylylidene)tetrahydromethanopterin(2-) + H2 | intracellular | 1.12.98.2, 1.5.99.9 | MetaCyc_GHWJ_1701_MONOMER | -

Genes: Mfla_2243, MetaCyc_GHWJ_2300_MONOMER, Mfla_1909, MetaCyc_GHWJ_1955_MONOMER, Mfla_2188, MetaCyc_GHWJ_110_MONOMER, MetaCyc_GHWJ_2245_MONOMER, Mfla_0586, MetaCyc_GHWJ_608_MONOMER, Mfla_1727, MetaCyc_GHWJ_1768_MONOMER, Mfla_0250, Mfla_1654, MetaCyc_GHWJ_262_MONOMER, Mfla_1653, MetaCyc_GHWJ_1694_MONOMER, Mfla_0724, MetaCyc_GHWJ_747_MONOMER, Mfla_1687, MetaCyc_GHWJ_1728_MONOMER, Mfla_1890, MetaCyc_GHWJ_1936_MONOMER, Mfla_1917, Mfla_0439, MetaCyc_GHWJ_1963_MONOMER, Mfla_0740, MetaCyc_GHWJ_763_MONOMER, Mfla_0741, MetaCyc_GHWJ_764_MONOMER, Mfla_0960, Mfla_0961, Mfla_1104, Mfla_1105, MetaCyc_GHWJ_984_MONOMER, MetaCyc_GHWJ_1128_MONOMER, MetaCyc_GHWJ_983_MONOMER, MetaCyc_GHWJ_1127_MONOMER, Mfla_2203, Mfla_2244, MetaCyc_GHWJ_2260_MONOMER, Mfla_0718, Mfla_0720, Mfla_0722, MetaCyc_GHWJ_743_MONOMER, MetaCyc_GHWJ_355_MONOMER, MetaCyc_GHWJ_741_MONOMER, MetaCyc_GHWJ_745_MONOMER, Mfla_0689, Mfla_0691, Mfla_1898, Mfla_1900, Mfla_2034, Mfla_2035, Mfla_2036, Mfla_2041, Mfla_2042, Mfla_2043, Mfla_2044, Mfla_2313, Mfla_2377, Mfla_2572, Mfla_0548, Mfla_0551, Mfla_1652, MetaCyc_GHWJ_1693_MONOMER, MetaCyc_GHWJ_2423_MONOMER, MetaCyc_GHWJ_2583_MONOMER, MetaCyc_GHWJ_2603_MONOMER, Mfla_1660, MetaCyc_GHWJ_1701_MONOMER, Mfla_1658, MetaCyc_GHWJ_1699_MONOMER, Mfla_1664, MetaCyc_GHWJ_1705_MONOMER, Mfla_1662, Mfla_1663, Mfla_1665, MetaCyc_GHWJ_1703_MONOMER, MetaCyc_GHWJ_1704_MONOMER, MetaCyc_GHWJ_1706_MONOMER, MetaCyc_GHWJ_2091_MONOMER, Mfla_2074, Mfla_2075, Mfla_2076